Transport [c, er] in Saccharomyces cerevisiae S288C
Subsystem of Model Exported from COBRA Toolbox (hongzhonglu/yeast_GEM_multi_omics_analysis), a genome-scale metabolic model of Saccharomyces cerevisiae S288C. It holds 27 reactions and 3 genes.

reaction | equation | compartment | EC | gene rule | PMID
r_1562: 1D-myo-inositol 1-phosphate transport | 1D-myo-inositol 1-phosphate (s_0127) <-> 1D-myo-inositol 1-phosphate (s_0126) | cytoplasm | - | - | -
r_1645: ADP transport | ADP (s_0394) <-> ADP (s_0395) | cytoplasm | - | - | -
r_1661: ATP transport | ATP (s_0434) <-> ATP (s_0435) | cytoplasm | - | - | -
r_1691: CO2 transport | CO2 (s_0456) <-> CO2 (s_0457) | cytoplasm | - | - | -
r_1698: coenzyme A transport | CoA (s_0529) <-> CoA (s_0530) | cytoplasm | - | - | -
r_1748: dolichol phosphate transport | dolichyl phosphate (s_0645) <-> dolichyl phosphate (s_0646) | cytoplasm | - | - | -
r_1754: ergosta-5,6,22,24,(28)-tetraen-3beta-ol transport | ergosta-5,7,22,24(28)-tetraen-3beta-ol (s_0662) <-> ergosta-5,7,22,24(28)-tetraen-3beta-ol (s_0663) | cytoplasm | - | - | -
r_1758: ergosterol transport | ergosterol (s_0667) <-> ergosterol (s_0666) | cytoplasm | - | - | -
r_1825: H+ diffusion | H+ (s_0794) <-> H+ (s_0795) | cytoplasm | - | - | -
r_1833: hexacosanoyl-CoA transport | hexacosanoyl-CoA (s_0816) <-> hexacosanoyl-CoA (s_0817) | cytoplasm | - | - | -
r_1932: mannan transport | mannan (s_1107) <-> mannan (s_1108) | cytoplasm | - | - | -
r_1963: NADP(+) transport | NADP(+) (s_1207) <-> NADP(+) (s_1208) | cytoplasm | - | - | -
r_1964: NADPH transport | NADPH (s_1212) <-> NADPH (s_1213) | cytoplasm | - | - | -
r_1977: O2 transport | oxygen (s_1275) <-> oxygen (s_1276) | cytoplasm | - | - | -
r_1995: palmitoyl-CoA transport | palmitoyl-CoA (s_1302) <-> palmitoyl-CoA (s_1303) | cytoplasm | - | - | -
r_2053: squalene transport | squalene (s_1447) <-> squalene (s_1448) | cytoplasm | - | - | -
r_2054: squalene-2,3-epoxide transport | (S)-2,3-epoxysqualene (s_0038) <-> (S)-2,3-epoxysqualene (s_0037) | cytoplasm | - | - | -
r_2063: tetracosanoyl-CoA transport | tetracosanoyl-CoA (s_1479) <-> tetracosanoyl-CoA (s_1480) | cytoplasm | - | - | -
r_2094: water diffusion | H2O (s_0803) <-> H2O (s_0804) | cytoplasm | - | AQY2 [YLL052C] or AQY1 [YPR192W] | -
r_4055: long-chain base transport | long-chain base backbone (s_3726) -> long-chain base backbone (s_3727) | cytoplasm | - | - | -
r_4056: long-chain base phosphate transport | long-chain base phosphate backbone (s_3728) -> long-chain base phosphate backbone (s_3729) | cytoplasm | - | - | -
r_4181: Manganese-transporting ATPase 1 (EC 3.6.3.-) | ATP + H2O + Mn(2+) <-> ADP + H+ + phosphate + Mn(2+) | cytoplasm | - | SPF1 [YEL031W] | -
r_4602: acetate transport | acetate (s_0362) <-> acetate (s_0363) | cytoplasm | - | - | -
r_4606: O-phosphoethanolamine transport | H+ (s_0794) + O-phosphoethanolamine (s_1239) <-> H+ (s_0795) + O-phosphoethanolamine (s_1240) | cytoplasm | - | - | -
r_4616: UMP transport | UMP (s_1545) <-> UMP (s_3781) | cytoplasm | - | - | -
r_4618: glutathione transport | glutathione (s_0750) <-> glutathione (s_3831) | cytoplasm | - | - | -
r_4627: UDP-D-glucose transport | UDP-D-glucose (s_1543) <-> UDP-D-glucose (s_4015) | cytoplasm | - | - | -

Genes: AQY2, AQY1, SPF1